One subsystem of AGORA2 Staphylococcus aureus M1198, a genome-scale metabolic model of Staphylococcus aureus M1198, version 2.01: 5 reactions and 4 genes.

reaction | equation | compartment | EC | gene rule | PMID
Propanoate:CoA ligase (AMP-forming) irreversible | ATP + proton + Propionate -> Propinol adenylate + Diphosphate | cytosol | - | U73_RS08100 | -
Propinol Adenylate:Coa Ligase (AMP-Forming) Ec:6.2.1.17 Ec:6.2.1.1 | Propinol adenylate + Coenzyme A <-> AMP + proton + Propanoyl-CoA | cytosol | 6.2.1.17 | U73_RS08100 | -
ATP:(R)-Glycerate 3-Phosphotransferase Ec:2.7.1.31 | ATP + D-glycerate -> 3-Phospho-D-glycerate + ADP + proton | cytosol | 2.7.1.31 | U73_RS16825 or U73_RS11885 | -
Isocitrate:NADP+ Oxidoreductase (Decarboxylating) Ec:1.1.1.42 | Isocitrate + Nicotinamide adenine dinucleotide phosphate <-> oxalatosuccinate(3-) + proton + Nicotinamide adenine dinucleotide phosphate - reduced | cytosol | 1.1.1.42 | U73_RS07910 | -
Oxalosuccinate:NADP+ Oxidoreductase (Decarboxylating) Ec:1.1.1.42 | oxalatosuccinate(3-) + proton -> 2-Oxoglutarate + Carbon dioxide | cytosol | 1.1.1.42 | U73_RS07910 | -

Genes: U73_RS07910, U73_RS08100, U73_RS16825, U73_RS11885

Subsystem: Unassigned